5-oxo-L-proline metabolism in Pseudomonas putida KT2440
Subsystem of Generated from BioCyc Pathway/Genome Database (SystemsBioinformatics/pub-data), a genome-scale metabolic model of Pseudomonas putida KT2440. It holds 6 reactions and 3 genes.

- gamma-L-glutamyl 5-phosphate -> 5-oxo-L-proline + phosphate + H+ in the CCO-CYTOSOL. RXN-19022, no gene assigned. BIOCYC: RXN-19022
- 5-oxo-L-proline + ATP + 2 H2O -> L-glutamate + phosphate + ADP + H+ in the CCO-CYTOSOL. 5-OXOPROLINASE-ATP-HYDROLYSING-RXN (EC 3.5.2.9), encoded by (PP_4176) or (PP_3514) or (PP_3515). BIOCYC: 5-OXOPROLINASE-ATP-HYDROLYSING-RXN
- an N-terminal L-glutaminyl-[protein] -> an N-terminal 5-oxo-L-prolyl-[protein] + ammonium in the CCO-CYTOSOL. RXN-19145 (EC 2.3.2.5), no gene assigned. BIOCYC: RXN-19145
- an N-terminal 5-oxo-L-prolyl-[protein] + H2O -> 5-oxo-L-proline + a protein + H+ in the CCO-CYTOSOL. 5-oxoprolyl-peptidase (EC 3.4.19.3), no gene assigned. BIOCYC: PYROGLUTAMYL-PEPTIDASE-I-RXN
- an N-terminal L-glutamyl-[protein] -> an N-terminal 5-oxo-L-prolyl-[protein] + H2O in the CCO-CYTOSOL. RXN-19146, no gene assigned. BIOCYC: RXN-19146
- glutathione -> L-cysteinylglycine + 5-oxo-L-proline in the CCO-CYTOSOL. RXNQT-4304 (EC 4.3.2.7), no gene assigned. BIOCYC: RXN-19024